Pantothenate and CoA biosynthesis in Eggerthella sp. YY7918
Subsystem of KBase model GCF_000270285.1, a genome-scale metabolic model of Eggerthella sp. YY7918. It holds 11 reactions and 9 genes.
The model file names no subsystems; reactions are grouped by the subsystem or pathway that their identifiers have in BiGG, VMH, KEGG or MetaCyc, so a group may be only a fragment of its pathway.

- CoA + apo-ACP <=> Adenosine 3-5-bisphosphate + ACP in the cytosol. CoA:apo-[acyl-carrier-protein] pantetheinephosphotransferase (EC 2.7.8.-, 2.7.8.7), encoded by EGYY_RS03335 and EGYY_RS09890.
- ATP + PAN <=> ADP + H+ + 4-phosphopantothenate in the cytosol. ATP:pantothenate 4'-phosphotransferase (EC 2.7.1.33), encoded by EGYY_RS01365 and EGYY_RS05950.
- CTP + L-Cysteine + 4-phosphopantothenate => PPi + CMP + 2 H+ + (R)-4'-Phosphopantothenoyl-L-cysteine in the cytosol. (R)-4'-Phosphopantothenate:L-cysteine ligase (EC 6.3.2.5), encoded by EGYY_RS06720.
- H+ + (R)-4'-Phosphopantothenoyl-L-cysteine => CO2 + Phosphopantetheine in the cytosol. N-[(R)-4'-Phosphopantothenoyl]-L-cysteine carboxy-lyase (EC 4.1.1.36), encoded by EGYY_RS06720.
- ATP + Phosphopantetheine <=> PPi + Dephospho-CoA in the cytosol. ATP:pantetheine-4'-phosphate adenylyltransferase (EC 2.7.7.3), encoded by EGYY_RS07935.
- ATP + Dephospho-CoA => ADP + CoA + H+ in the cytosol. ATP:dephospho-CoA 3'-phosphotransferase (EC 2.7.1.24), encoded by EGYY_RS02590.
- ATP + L-Cysteine + 4-phosphopantothenate => PPi + AMP + 2 H+ + (R)-4'-Phosphopantothenoyl-L-cysteine in the cytosol. (R)-4'-Phosphopantothenate:L-cysteine ligase (EC 6.3.2.5, 6.3.2.51), encoded by EGYY_RS06720.
- NADP + Pantoate <=> NADPH + H+ + 2-Dehydropantoate in the cytosol. (R)-Pantoate:NADP+ 2-oxidoreductase (EC 1.1.1.169), encoded by EGYY_RS08370.
- NADPH + H+ + ALCTT <=> NADP + 2,3-Dihydroxy-isovalerate in the cytosol. 2,3-Dihydroxy-3-methylbutanoate:NADP+ oxidoreductase (isomerizing) (EC 1.1.1.86), encoded by EGYY_RS08370.
- 2,3-Dihydroxy-isovalerate => H2O + 3-Methyl-2-oxobutanoate in the cytosol. 2,3-Dihydroxy-3-methylbutanoate hydro-lyase (EC 4.2.1.9), encoded by EGYY_RS08385.
- H2O + 3-Methyl-2-oxobutanoate + 5-10-Methylenetetrahydrofolate => Tetrahydrofolate + 2-Dehydropantoate in the cytosol. 5,10-Methylenetetrahydrofolate:3-methyl-2-oxobutanoate hydroxymethyltransferase (EC 2.1.2.11), no gene assigned.

Genes: EGYY_RS06720, EGYY_RS08385, EGYY_RS02590, EGYY_RS07935, EGYY_RS03335, EGYY_RS09890, EGYY_RS01365, EGYY_RS05950, EGYY_RS08370